AGORA2 Lactobacillus oris F0423: Pyrimidine catabolism
Organism: Lactobacillus oris F0423
8 reactions and 6 genes.
Reactions are grouped by the subsystem they have in other AGORA2 strains.

reaction | equation | compartment | EC | gene rule | PMID
DCMPDAi: dCMP deaminase irreversible | dCMP + H2O + H+ => dUMP + Ammonium | cytoplasm | - | g.28499.CDS.841 | -
DCYTD: Deoxycytidine Deaminase | Deoxycytidine + H2O + H+ => Deoxyuridine + Ammonium | cytoplasm | 3.5.4.5 | g.28499.CDS.1372 or g.28499.CDS.1658 | -
DURAD: Dihydrouracil Dehydrogenase (NADP) | 5,6-dihydrouracil + NADP+ <=> H+ + NADPH + uracil | cytoplasm | 1.3.1.2 | g.28499.CDS.1870 | -
PYNP2r: Pyrimidine-Nucleoside Phosphorylase (Uracil) | phosphate + Uridine <=> alpha-D-Ribose 1-phosphate + uracil | cytoplasm | 2.4.2.2, 2.4.2.3 | g.28499.CDS.913 | -
PYNP1r: pyrimidine nucleoside phosphorylase cytosine | cytosine + alpha-D-Ribose 1-phosphate <=> Cytidine + phosphate | cytoplasm | 2.4.2.2 | g.28499.CDS.913 | -
CYTD: Cytidine Deaminase | Cytidine + H2O + H+ => Ammonium + Uridine | cytoplasm | 3.5.4.5 | g.28499.CDS.1658 or g.28499.CDS.1372 | -
DURAD2: Dihydrothymin Dehydrogenase (NADP) | 5,6-dihydrothymine + NADP+ <=> H+ + NADPH + Thymine | cytoplasm | 1.3.1.2 | g.28499.CDS.1870 | -
DUTPDP: DUTP Diphosphatase | dUTP + H2O => dUMP + H+ + Diphosphate | cytoplasm | 3.6.1.-, 3.6.1.23, 3.6.1.9 | g.28499.CDS.1415 | -